L-cysteine biosynthesis VII (from S-sulfo-L-cysteine) in an organism or community that the file does not name
Subsystem of R_gnavus (DriesClose/Validation-PaRMMoSaHN), a genome-scale metabolic model of an organism or community that the file does not name. It holds 4 reactions and 1 gene.

reaction | equation | compartment | EC | gene rule | PMID
acetyl-CoA:L-serine O-acetyltransferase | Acetyl-CoA + L-Serine -> CoA + O-Acetyl-L-serine | cytosol | 2.3.1.30 | BPNJPA_09445 | -
Glutathione:protein-disulfide oxidoreductase | 2 GSH + Insulin <-> Oxidized glutathione + Insulin dithiol | cytosol | 1.8.4.2 | - | -
Glutathione:protein-disulfide oxidoreductase | Oxidized glutathione + Protein dithiol <-> 2 GSH + Protein disulfide | cytosol | 1.8.4.2 | - | -
glutaredoxin reductase | 2 GSH + glutaredoxin (oxidized) <-> Oxidized glutathione + glutaredoxin (reduced) | cytosol | 1.8.4.2 | - | -